Pathway: Nucleotide metabolism - Ectothiorhodospira haloalkaliphila
KEGG pathway hhc01232
Organism: Ectothiorhodospira haloalkaliphila (Prokaryotes > Bacteria > other Gammaproteobacteria > Ectothiorhodospira)
Derived from the reference map by orthology, which does not show that the pathway is active here.
Only part of this genome's gene assignments is listed here.
Class: Pathway map

[Guanine ribonucleotide biosynthesis, IMP => GDP,GTP (module M00050, complete in this genome)]
(1) IMP => Xanthosine 5'-phosphate. IMP + NAD+ + H2O <=> Xanthosine 5'-phosphate + NADH + H+ (R01130, EC 1.1.1.205). Catalysed by IMP dehydrogenase: M911_06720.
(2) Xanthosine 5'-phosphate => GMP. ATP + Xanthosine 5'-phosphate + Ammonia <=> AMP + Diphosphate + GMP (R01230, EC 6.3.5.2). Catalysed by GMP synthase (glutamine-hydrolysing): M911_09270. Alternatively: ATP + Xanthosine 5'-phosphate + L-Glutamine + H2O <=> AMP + Diphosphate + GMP + L-Glutamate (R01231, EC 6.3.5.2). Catalysed by GMP synthase (glutamine-hydrolysing): M911_09270.
(3) GMP <=> GDP. ATP + GMP <=> ADP + GDP (R00332, EC 2.7.4.8). Catalysed by guanylate kinase: gmk (M911_14585).
(4) GDP <=> GTP. ATP + GDP <=> ADP + GTP (R00330, EC 2.7.4.6). Catalysed by nucleoside-diphosphate kinase: M911_10775.

[Pyrimidine ribonucleotide biosynthesis, UMP => UDP/UTP,CDP/CTP (module M00052, complete in this genome)]
(1) UMP <=> UDP. ATP + UMP <=> ADP + UDP (R00158, EC 2.7.4.22). Catalysed by uridylate kinase: M911_05330.
(2) UDP <=> UTP. ATP + UDP <=> ADP + UTP (R00156, EC 2.7.4.6). Catalysed by nucleoside-diphosphate kinase: M911_10775.
(3) UTP => CTP. ATP + UTP + Ammonia <=> ADP + Orthophosphate + CTP (R00571, EC 6.3.4.2). Catalysed by CTP synthase: M911_05590. Alternatively: ATP + UTP + L-Glutamine + H2O <=> ADP + Orthophosphate + CTP + L-Glutamate (R00573, EC 6.3.4.2). Catalysed by CTP synthase: M911_05590.
(4) CTP <=> CDP. ATP + CDP <=> ADP + CTP (R00570, EC 2.7.4.6). Catalysed by nucleoside-diphosphate kinase: M911_10775.

[Adenine ribonucleotide biosynthesis, IMP => ADP,ATP (module M00049, complete in this genome)]
(1) IMP => N6-(1,2-Dicarboxyethyl)-AMP. GTP + IMP + L-Aspartate <=> GDP + Orthophosphate + N6-(1,2-Dicarboxyethyl)-AMP (R01135, EC 6.3.4.4). Catalysed by adenylosuccinate synthase: M911_03755.
(2) N6-(1,2-Dicarboxyethyl)-AMP => AMP. N6-(1,2-Dicarboxyethyl)-AMP <=> Fumarate + AMP (R01083, EC 4.3.2.2). Catalysed by adenylosuccinate lyase: M911_09085.
(3) AMP <=> ADP. ATP + AMP <=> 2 ADP (R00127, EC 2.7.4.3). Catalysed by adenylate kinase: M911_03340.
(4) ADP <=> ATP. ATP + NDP <=> ADP + Nucleoside triphosphate (R00331, EC 2.7.4.6). Catalysed by nucleoside-diphosphate kinase: M911_10775.

[Deoxyribonucleotide biosynthesis, ADP/GDP/CDP/UDP => dATP/dGTP/dCTP/dUTP (module M00053, partly present)]
(1) ADP => dADP. dADP + Thioredoxin disulfide + H2O <=> Thioredoxin + ADP (R02017, EC 1.17.4.1). Catalysed by ribonucleoside-diphosphate reductase alpha chain: M911_03285.
(2) dADP <=> dATP. ATP + dADP <=> ADP + dATP (R01137, EC 2.7.4.6). Catalysed by nucleoside-diphosphate kinase: M911_10775.
(3) New starting compound: GDP => dGDP. dGDP + Thioredoxin disulfide + H2O <=> GDP + Thioredoxin (R02019, EC 1.17.4.1). Catalysed by ribonucleoside-diphosphate reductase alpha chain: M911_03285.
(4) dGDP <=> dGTP. ATP + dGDP <=> ADP + dGTP (R01857, EC 2.7.4.6). Catalysed by nucleoside-diphosphate kinase: M911_10775.
(5) New starting compound: CDP => dCDP. dCDP + Thioredoxin disulfide + H2O <=> Thioredoxin + CDP (R02024, EC 1.17.4.1). Catalysed by ribonucleoside-diphosphate reductase alpha chain: M911_03285.
(6) dCDP <=> dCTP. ATP + dCDP <=> ADP + dCTP (R02326, EC 2.7.4.6). Catalysed by nucleoside-diphosphate kinase: M911_10775.
(7) New starting compound: UDP <=> dUDP. dUDP + Thioredoxin disulfide + H2O <=> Thioredoxin + UDP (R02018, EC 1.17.4.1). Catalysed by ribonucleoside-diphosphate reductase alpha chain: M911_03285.
(8) dUDP <=> dUTP. ATP + dUDP <=> ADP + dUTP (R02331, EC 2.7.4.6). Catalysed by nucleoside-diphosphate kinase: M911_10775.

[Pyrimidine deoxyribonucleotide biosynthesis, UDP => dTTP (module M00938, partly present)]
(1) UDP <=> dUDP. Reaction R02018 (M911_03285), as in step 7 of module M00053.
(2) dUDP <=> dUTP. Reaction R02331 (M911_10775), as in step 8 of module M00053.
(3) dUTP => dUMP. dUTP + H2O <=> dUMP + Diphosphate (R02100, EC 3.6.1.23). Catalysed by dUTP diphosphatase: M911_00620.
(4) dUMP => dTMP. dUMP + 5,10-Methylenetetrahydrofolate <=> Dihydrofolate + dTMP (R02101, EC 2.1.1.45). Catalysed by thymidylate synthase: M911_13655.
(5) dTMP => dTDP. Reaction R02094.
(6) dTDP <=> dTTP. ATP + dTDP <=> ADP + dTTP (R02093, EC 2.7.4.6). Catalysed by nucleoside-diphosphate kinase: M911_10775.

[Adenine ribonucleotide degradation, AMP => Urate (module M00958, partly present)]
(1) AMP => IMP. Reaction R00181.
(2) IMP => Inosine. IMP + H2O <=> Inosine + Orthophosphate (R01126, EC 3.1.3.5). Catalysed by 5'/3'-nucleotidase: M911_07120; 5'-nucleotidase / UDP-sugar diphosphatase: M911_13405.
(3) From the substrate of step 1: AMP => Adenosine. AMP + H2O <=> Adenosine + Orthophosphate (R00183, EC 3.1.3.5). Catalysed by 5'/3'-nucleotidase: M911_07120; 5'-nucleotidase / UDP-sugar diphosphatase: M911_13405.
(4) Adenosine => Inosine. Adenosine + H2O <=> Inosine + Ammonia (R01560, EC 3.5.4.4). Catalysed by purine-nucleoside/S-methyl-5'-thioadenosine phosphorylase / adenosine deaminase: M911_15170.
(5) Inosine <=> Hypoxanthine. Inosine + Orthophosphate <=> Hypoxanthine + alpha-D-Ribose 1-phosphate (R01863, EC 2.4.2.1). Catalysed by purine-nucleoside/S-methyl-5'-thioadenosine phosphorylase / adenosine deaminase: M911_15170.
(6) Hypoxanthine => Xanthine. Reaction R01768 or R01769.
(7) Xanthine => Urate. Reaction R02103 or R02107.

[Guanine ribonucleotide degradation, GMP => Urate (module M00959, partly present)]
(1) GMP => Guanosine. GMP + H2O <=> Guanosine + Orthophosphate (R01227, EC 3.1.3.5). Catalysed by 5'/3'-nucleotidase: M911_07120; 5'-nucleotidase / UDP-sugar diphosphatase: M911_13405.
(2) Guanosine <=> Guanine. Guanosine + Orthophosphate <=> Guanine + alpha-D-Ribose 1-phosphate (R02147, EC 2.4.2.1). Catalysed by purine-nucleoside/S-methyl-5'-thioadenosine phosphorylase / adenosine deaminase: M911_15170.
(3) Guanine => Xanthine. Reaction R01676.
(4) Xanthine => Urate. Reaction R02103 or R02107.

[Further reactions]
Hypoxanthine => IMP. IMP + Diphosphate <=> Hypoxanthine + 5-Phospho-alpha-D-ribose 1-diphosphate (R01132, EC 2.4.2.8). Catalysed by hypoxanthine phosphoribosyltransferase: M911_09745.
dGMP => Deoxyguanosine. dGMP + H2O <=> Deoxyguanosine + Orthophosphate (R01968, EC 3.1.3.5). Catalysed by 5'/3'-nucleotidase: M911_07120; 5'-nucleotidase / UDP-sugar diphosphatase: M911_13405.
Guanine => GMP. GMP + Diphosphate <=> Guanine + 5-Phospho-alpha-D-ribose 1-diphosphate (R01229, EC 2.4.2.8). Catalysed by hypoxanthine phosphoribosyltransferase: M911_09745.
dGMP <=> dGDP. ATP + dGMP <=> ADP + dGDP (R02090, EC 2.7.4.8). Catalysed by guanylate kinase: gmk.
Uracil => UMP. UMP + Diphosphate <=> Uracil + 5-Phospho-alpha-D-ribose 1-diphosphate (R00966, EC 2.4.2.9). Catalysed by pyrimidine operon attenuation protein / uracil phosphoribosyltransferase: M911_15035.
UMP => Uridine. UMP + H2O <=> Uridine + Orthophosphate (R00963, EC 3.1.3.5). Catalysed by 5'/3'-nucleotidase: M911_07120; 5'-nucleotidase / UDP-sugar diphosphatase: M911_13405.
CMP => Cytidine. CMP + H2O <=> Cytidine + Orthophosphate (R00511, EC 3.1.3.5). Catalysed by 5'/3'-nucleotidase: M911_07120; 5'-nucleotidase / UDP-sugar diphosphatase: M911_13405.
CMP <=> CDP. ATP + CMP <=> ADP + CDP (R00512, EC 2.7.4.25). Catalysed by CMP/dCMP kinase: M911_08330.
dUMP => Deoxyuridine. dUMP + H2O <=> Deoxyuridine + Orthophosphate (R02102, EC 3.1.3.5). Catalysed by 5'/3'-nucleotidase: M911_07120; 5'-nucleotidase / UDP-sugar diphosphatase: M911_13405.
dCMP => Deoxycytidine. dCMP + H2O <=> Deoxycytidine + Orthophosphate (R01664, EC 3.1.3.5). Catalysed by 5'/3'-nucleotidase: M911_07120; 5'-nucleotidase / UDP-sugar diphosphatase: M911_13405.
dCMP <=> dCDP. ATP + dCMP <=> ADP + dCDP (R01665, EC 2.7.4.25). Catalysed by CMP/dCMP kinase: M911_08330.
dCTP => dUTP. dCTP + H2O <=> dUTP + Ammonia (R02325, EC 3.5.4.13). Catalysed by dCTP deaminase: dcd (M911_13135).
dTMP => Thymidine. dTMP + H2O <=> Thymidine + Orthophosphate (R01569, EC 3.1.3.5). Catalysed by 5'/3'-nucleotidase: M911_07120; 5'-nucleotidase / UDP-sugar diphosphatase: M911_13405.
dTTP => dTMP. dTTP + H2O <=> dTMP + Diphosphate (R11323, EC 3.6.1.9). Catalysed by nucleoside triphosphate diphosphatase: mazG (M911_12725).
Adenosine <=> AMP. ATP + Adenosine <=> ADP + AMP (R00185, EC 2.7.1.20). Catalysed by adenosine kinase: M911_02850.
Adenosine <=> Adenine. Adenosine + Orthophosphate <=> Adenine + alpha-D-Ribose 1-phosphate (R01561, EC 2.4.2.1). Catalysed by purine-nucleoside/S-methyl-5'-thioadenosine phosphorylase / adenosine deaminase: M911_15170.
Xanthine => Xanthosine 5'-phosphate. Xanthosine 5'-phosphate + Diphosphate <=> Xanthine + 5-Phospho-alpha-D-ribose 1-diphosphate (R02142, EC 2.4.2.8). Catalysed by hypoxanthine phosphoribosyltransferase: M911_09745.
Xanthosine 5'-phosphate => Xanthosine. Xanthosine 5'-phosphate + H2O <=> Xanthosine + Orthophosphate (R02719, EC 3.1.3.5). Catalysed by 5'/3'-nucleotidase: M911_07120; 5'-nucleotidase / UDP-sugar diphosphatase: M911_13405.
ATP => AMP. ATP + H2O <=> AMP + Diphosphate (R00087, EC 3.6.1.9). Catalysed by nucleoside triphosphate diphosphatase: mazG.
GTP => GMP. GTP + H2O <=> GMP + Diphosphate (R00426, EC 3.6.1.9). Catalysed by nucleoside triphosphate diphosphatase: mazG.
UTP => UMP. UTP + H2O <=> UMP + Diphosphate (R00662, EC 3.6.1.9). Catalysed by nucleoside triphosphate diphosphatase: mazG.
CTP => CMP. CTP + H2O <=> CMP + Diphosphate (R00515, EC 3.6.1.9). Catalysed by nucleoside triphosphate diphosphatase: mazG.
XTP => Xanthosine 5'-phosphate. XTP + H2O <=> Xanthosine 5'-phosphate + Diphosphate (R02720, EC 3.6.1.66). Catalysed by XTP/dITP diphosphohydrolase: M911_13095.
dIDP <=> dITP. ATP + dIDP <=> ADP + dITP (R03530, EC 2.7.4.6). Catalysed by nucleoside-diphosphate kinase: M911_10775.
dITP => 2'-Deoxyinosine 5'-phosphate. dITP + H2O <=> 2'-Deoxyinosine 5'-phosphate + Diphosphate (R03531, EC 3.6.1.66). Catalysed by XTP/dITP diphosphohydrolase: M911_13095.
2'-Deoxyinosine 5'-phosphate => Deoxyinosine. 2'-Deoxyinosine 5'-phosphate + H2O <=> Deoxyinosine + Orthophosphate (R12958, EC 3.1.3.5). Catalysed by 5'/3'-nucleotidase: M911_07120; 5'-nucleotidase / UDP-sugar diphosphatase: M911_13405.
IDP <=> ITP. ATP + IDP <=> ADP + ITP (R00722, EC 2.7.4.6). Catalysed by nucleoside-diphosphate kinase: M911_10775.
dAMP <=> dADP. ATP + dAMP <=> ADP + dADP (R01547, EC 2.7.4.3). Catalysed by adenylate kinase: M911_03340.
dAMP => Deoxyadenosine. dAMP + H2O <=> Deoxyadenosine + Orthophosphate (R02088, EC 3.1.3.5). Catalysed by 5'/3'-nucleotidase: M911_07120; 5'-nucleotidase / UDP-sugar diphosphatase: M911_13405.

[Modules complete in this genome]
Adenine ribonucleotide biosynthesis, IMP => ADP,ATP (M00049)
Guanine ribonucleotide biosynthesis, IMP => GDP,GTP (M00050)
Pyrimidine ribonucleotide biosynthesis, UMP => UDP/UTP,CDP/CTP (M00052)
